Achromobacter xylosoxidans GCA_001276025.1 (cristalzucsd/Achromobacter_xylosoxidans): Nitrogen metabolism
Organism: Achromobacter xylosoxidans
17 reactions and 18 genes.
The model file names no subsystems; reactions are grouped by the subsystem or pathway that their identifiers have in BiGG, VMH, KEGG or MetaCyc, so a group may be only a fragment of its pathway.

1. Allantoinase, EC 3.5.2.5
   H2O + Allantoin -> H+ + Allantoate  (cytoplasm)
   Genes: G_KOQ35362__46__1

2. Allantoate amidinohydrolase
   2 H+ + H2O + Allantoate -> Ammonium + S-ureidoglycine + CO2  (cytoplasm)
   Genes: G_KOQ33197__46__1

3. Ureidoglycine aminohydrolase
   H2O + S-ureidoglycine -> Ammonium + (-)-Ureidoglycolate  (cytoplasm)

4. Ureidoglycolate hydrolase, EC 3.5.3.19, 3.5.1.116
   2 H+ + H2O + (-)-Ureidoglycolate -> Glyoxylate + 2 Ammonium + CO2  (cytoplasm)

5. Nitric oxide dioxygenase, EC 1.14.12.17
   2 O2 + 2 Nitric oxide + NADPH -> H+ + NADP+ + 2 Nitrate  (cytoplasm)
   Genes: G_KOQ28726__46__1

6. Nitrate reductase (NADH), EC 1.7.1.2
   H+ + NADH + Nitrate <-> NAD+ + H2O + Nitrite  (cytoplasm)
   Genes: G_KOQ33578__46__1 and G_KOQ33578__46__1

7. Nitrate reductase (NADH), EC 1.7.1.4
   5 H+ + 3 NADPH + Nitrite <-> Ammonium + 3 NADP+ + 2 H2O  (cytoplasm)
   Genes: G_KOQ32101__46__1 and G_KOQ32102__46__1

8. Nitric oxide dioxygenase, EC 1.14.12.17
   2 O2 + 2 Nitric oxide + NADH -> H+ + NAD+ + 2 Nitrate  (cytoplasm)
   Genes: G_KOQ28726__46__1

9. Phenethylamine oxidase, EC 1.4.3.4, 1.4.3.22, 1.4.3.21, 1.4.3.6
   Phenethylamine + H2O + O2 -> Ammonium + Phenylacetaldehyde + Hydrogen peroxide  (periplasm)

10. Urea carboxylase, EC 6.3.4.6
   Urea + ATP + Bicarbonate <-> H+ + ADP + Phosphate + Allophanate  (cytoplasm)
   Genes: G_KOQ27694__46__1

11. Allophanate hydrolase, EC 3.5.1.54
   3 H+ + H2O + Allophanate <-> 2 Ammonium + 2 CO2  (cytoplasm)
   Genes: ((G_KOQ35255__46__1 or G_KOQ32982__46__1) and (G_KOQ32983__46__1 or G_KOQ35256__46__1)) or G_KOQ27695__46__1

12. Nitrate reductase (Ubiquinol-8)
   H2O [periplasm] + Nitrite [periplasm] + Ubiquinone-8 [cytoplasm] <-> Ubiquinol-8 [cytoplasm] + Nitrate [periplasm]

13. Oxamate transcarbamoylase, EC 2.1.3.5
   Phosphate + Oxalureate -> Oxamate + Carbamoyl phosphate  (cytoplasm)
   Genes: G_KOQ20764__46__1

14. Carbamate kinase, EC 2.7.2.2
   Ammonium + ATP + CO2 <-> 2 H+ + ADP + Carbamoyl phosphate  (cytoplasm)
   Genes: G_KOQ33226__46__1

15. NADH:flavorubredoxin oxidoreductase, EC 1.7.1.14
   H+ + 2 Nitric oxide + NADH -> NAD+ + Nitrous oxide + H2O  (cytoplasm)
   Genes: G_KOQ20896__46__1 and G_KOQ31249__46__1

16. Cyanate aminohydrolase, EC 4.2.1.104
   3 H+ + Cyanate + Bicarbonate -> Ammonium + 2 CO2  (cytoplasm)
   Genes: G_KOQ29000__46__1

17. Formamidase, EC 3.5.1.49
   H2O + Formamide -> Ammonium + Formate  (cytoplasm)
   Genes: G_KOQ33329__46__1

Genes: G_KOQ35362__46__1, G_KOQ28726__46__1, G_KOQ27694__46__1, G_KOQ35255__46__1, G_KOQ32982__46__1, G_KOQ32983__46__1, G_KOQ35256__46__1, G_KOQ27695__46__1, G_KOQ33197__46__1, G_KOQ20764__46__1, G_KOQ32101__46__1, G_KOQ32102__46__1, G_KOQ33226__46__1, G_KOQ20896__46__1, G_KOQ31249__46__1, G_KOQ29000__46__1, G_KOQ33329__46__1, G_KOQ33578__46__1